LPL_RA1 (Devlin-Moyer/macaw), a genome-scale metabolic model of Lactiplantibacillus plantarum WCFS1: subsystems with one or two reactions

1. pyruvate:pyruvate acetaldehydetransferase (decarboxylating);, EC 2.2.1.6
   CO2 + (S)-2-Acetolactate <-> 2 Pyruvate  (system)
   Genes: lp_1005
2. pyruvate:2-oxobutanoate acetaldehydetransferase (decarboxylating), EC 2.2.1.6
   Pyruvate + 2-Oxobutanoate <-> CO2 + (S)-2-Aceto-2-hydroxybutanoate  (system)
   Genes: lp_1005
Subsystem: Valine, leucine and isoleucine biosynthesis

1. 3'-phospho-5'-adenylyl sulfate 3'-phosphohydrolase, EC 3.1.3.7
   H2O + 3'-Phosphoadenylyl sulfate <-> Orthophosphate + Adenylyl sulfate  (system)
   Genes: lp_2279 or lp_1380
2. L-homocysteine hydrogen-sulfide-lyase (deaminating; 2-oxobutanoate-forming), EC 4.4.1.2
   H2O + L-Homocysteine -> Ammonia + 2-Oxobutanoate + Hydrogen sulfide  (system)
   Genes: lp_0255 or lp_2634
Subsystem: Sulfur metabolism

1. methanol:hydrogen-peroxide oxidoreductase, EC 1.11.1.6, 1.11.1.7, 1.11.1.21
   Hydrogen peroxide + Methanol <-> 2 H2O + Formaldehyde  (system)
   Genes: lp_3578
Subsystem: Microbial metabolism in diverse environments

1. farnesyl-diphosphate:farnesyl-diphosphate farnesyltransferase, EC 2.5.1.21, 2.5.1.96, 2.5.1.103
   2 trans,trans-Farnesyl diphosphate <-> Diphosphate + Presqualene diphosphate  (system)
   Genes: lp_3263
Subsystem: Steroid biosynthesis

1. delta2-isopentenyl-diphosphate:tRNA isopentenyltransferase, EC 2.5.1.75
   tRNA + Dimethylallyl diphosphate <-> Diphosphate + tRNA containing 6-isopentenyladenosine  (system)
   Genes: lp_1579
Subsystem: Zeatin biosynthesis

1. L-histidinol:NAD+ oxidoreductase, EC 1.1.1.23
   H2O + 2 NAD+ + L-Histidinol -> 2 NADH + 2 H+ + L-Histidine  (system)
   Genes: lp_2559
Subsystem: Biosynthesis of amino acids

1. Benzyl alcohol:NAD+ oxidoreductase, EC 1.1.1.90
   NAD+ + Benzyl alcohol <-> NADH + H+ + Benzaldehyde  (system)
   Genes: lp_3054
Subsystem: Toluene degradation

1. acetyl-CoA:acetoacetyl-CoA C-acetyltransferase (thioester-hydrolysing, carboxymethyl-forming), EC 2.3.3.10
   CoA + (S)-3-Hydroxy-3-methylglutaryl-CoA <-> H2O + Acetyl-CoA + Acetoacetyl-CoA  (system)
   Genes: lp_2067
Subsystem: Synthesis and degradation of ketone bodies

1. rubredoxin:NAD+ oxidoreductase, EC 1.18.1.1, 1.18.1.3, 1.18.1.4
   NAD+ + H+ + 2 Reduced rubredoxin <-> NADH + 2 Oxidized rubredoxin  (system)
   Genes: lp_1925 or lp_3572 or lp_2544 or lp_1941 or lp_0760 or lp_1445
Subsystem: Fatty acid degradation

1. retinol:NAD+ oxidoreductase, EC 1.1.1.1, 1.1.1.105
   NAD+ + Retinol <-> NADH + H+ + Retinal  (system)
   Genes: lp_1665 or lp_0082
Subsystem: Retinol metabolism

1. D-Glucuronolactone:NAD+ oxidoreductase, EC 1.2.1.3
   2 H2O + NAD+ + D-Glucuronolactone <-> NADH + H+ + D-Glucarate  (system)
   Genes: lp_0047
2. rxn07486, EC 2.7.1.194
   Ascorbate + Protein N(pi)-phospho-L-histidine <-> Protein histidine + L-Ascorbate 6-phosphate  (system)
   Genes: lp_3540 or lp_3136
Subsystem: Ascorbate and aldarate metabolism

1. 4-Nitrophenyl phosphate phosphohydrolase, EC 3.1.3.1, 3.1.3.2, 3.1.3.41
   H2O + 4-Nitrophenyl phosphate <-> Orthophosphate + 4-Nitrophenol  (system)
   Genes: lp_2235
Subsystem: Aminobenzoate degradation

1. beta-D-Galactosyl-1,4-beta-D-glucosylceramide galactohydrolase, EC 3.2.1.23
   H2O + beta-D-Galactosyl-(1->4)-beta-D-glucosyl-(1<->1)-ceramide <-> D-Galactose + beta-D-Glucosyl-(1<->1)-ceramide  (system)
   Genes: lp_3483
2. Digalactosylceramide galactohydrolase, EC 3.2.1.22
   H2O + Digalactosylceramide -> D-Galactose + Galactosylceramide  (system)
   Genes: lp_3485
Subsystem: Sphingolipid metabolism

1. geranoyl-CoA:carbon-dioxide ligase (ADP-forming), EC 6.4.1.5
   ATP + HCO3- + Geranoyl-CoA -> ADP + Orthophosphate + 3-(4-Methylpent-3-en-1-yl)pent-2-enedioyl-CoA  (system)
   Genes: lp_1678 or lp_0590
Subsystem: Geraniol degradation

1. L-2-aminohexanedioate:L-cysteine:L-valine ligase (AMP-forming, valine-inverting), EC 6.3.2.26
   H2O + 3 ATP + L-Cysteine + L-Valine + L-2-Aminoadipate <-> 3 Diphosphate + 3 AMP + delta-(L-2-Aminoadipyl)-L-cysteinyl-D-valine  (system)
   Genes: lp_0578
2. Penicillin hydrolase, EC 3.5.2.6
   H2O + Penicillin <-> Penicilloic acid  (system)
   Genes: lp_2341
Subsystem: Penicillin and cephalosporin biosynthesis

1. O-Phospho-4-hydroxy-L-threonine:2-oxoglutarate aminotransferase, EC 2.6.1.52
   2-Oxoglutarate + O-Phospho-4-hydroxy-L-threonine <-> L-Glutamate + 2-Oxo-3-hydroxy-4-phosphobutanoate  (system)
   Genes: lp_0204
2. O-Phospho-4-hydroxy-L-threonine phospho-lyase (adding water), EC 4.2.3.1
   H2O + O-Phospho-4-hydroxy-L-threonine -> Orthophosphate + 4-Hydroxy-L-threonine  (system)
   Genes: lp_2758
Subsystem: Vitamin B6 metabolism

1. R05961, EC 3.2.1.22, 3.2.1.47
   H2O + Globotriaosylceramide <-> D-Galactose + Lactosylceramide  (system)
   Genes: lp_3485
Subsystem: Glycosphingolipid biosynthesis - globo and isoglobo series

1. Aldehyde:NAD+ oxidoreductase, EC 1.2.1.3
   H2O + NAD+ + Perillyl aldehyde -> NADH + H+ + Perillic acid  (system)
   Genes: lp_0047
Subsystem: Limonene and pinene degradation

1. sedoheptulose-7-phosphate:D-glyceraldehyde-3-phosphate glycolaldehydetransferase;, EC 2.2.1.1
   D-Ribose 5-phosphate + Aminofructose 6-phosphate <-> Sedoheptulose 7-phosphate + Iminoerythrose 4-phosphate  (system)
   Genes: lp_3538 or lp_3135 or lp_1083
Subsystem: Biosynthesis of ansamycins

1. 1-hydroxymethylnaphthalene:NAD+ oxidoreductase, EC 1.1.1.1
   NAD+ + 1-Hydroxymethylnaphthalene <-> NADH + H+ + 1-Naphthaldehyde  (system)
   Genes: lp_1665 or lp_0082 or lp_3051 or lp_3662 or lp_0329
2. (2-naphthyl)methanol:NAD+ oxidoreductase, EC 1.1.1.1
   NAD+ + (2-Naphthyl)methanol <-> NADH + H+ + 2-Naphthaldehyde  (system)
   Genes: lp_1665 or lp_0082 or lp_3051 or lp_3662 or lp_0329
Subsystem: Naphthalene degradation

1. Chloral:NAD(P)+ oxidoreductase, EC 1.2.1.5
   NAD+ + Chloral hydrate -> NADH + H+ + Trichloroacetate  (system)
   Genes: lp_0047
2. trichloroethanol:NAD+ oxidoreductase, EC 1.1.1.1
   NADH + H+ + Chloral hydrate -> H2O + NAD+ + Trichloroethanol  (system)
   Genes: lp_1665 or lp_0082
Subsystem: Metabolism of xenobiotics by cytochrome P450

1. 2,3-dihydroxybenzoate:L-serine ligase, EC 6.3.2.14
   6 ATP + 3 L-Serine + 3 2,3-Dihydroxybenzoate <-> 6 Diphosphate + 6 AMP + Enterochelin  (system)
   Genes: lp_0578 or lp_0581
Subsystem: Biosynthesis of siderophore group nonribosomal peptides

1. rxn07573, EC 1.1.1.330
   NADPH + H+ + 3-Oxostearoyl-CoA -> NADP+ + 3-Hydroxyoctadecanoyl-CoA  (system)
   Genes: lp_1674 or lp_3033 or lp_3500 or lp_3045 or lp_2764 or lp_3110 or lp_0159
Subsystem: Biosynthesis of unsaturated fatty acids

1. farnesal:NAD+ oxidoreductase, EC 1.2.1.3
   H2O + NAD+ + 2-trans,6-trans-Farnesal -> NADH + H+ + Farnesoic acid  (system)
   Genes: lp_0047
Subsystem: Insect hormone biosynthesis

1. 2-Oxoglutarate dehydrogenase complex, EC 1.2.4.2, 1.8.1.4, 2.3.1.61
   NAD+ + CoA + 2-Oxoglutarate -> NADH + CO2 + H+ + Succinyl-CoA  (system)
   Genes: lp_2151 or lp_0369 or lp_1822 or lp_3267 or lp_1253 or lp_2152
Subsystem: Biosynthesis of secondary metabolites

1. androstenedione:acceptor Delta1-oxidoreductase, EC 1.3.99.4
   Acceptor + Androstenedione <-> Reduced acceptor + Androsta-1,4-diene-3,17-dione  (system)
   Genes: lp_0952
Subsystem: Steroid degradation

1. L-dihydroanticapsin:NAD+ oxidoreductase, EC 1.1.1.385
   NAD+ + L-Dihydroanticapsin <-> NADH + H+ + L-Anticapsin  (system)
   Genes: lp_1674 or lp_3033 or lp_3500 or lp_2764
Subsystem: Biosynthesis of antibiotics

1. (S)-beta-tyrosine:[peptidyl-carrier protein] ligase (AMP-forming), EC 6.2.1.-
   ATP + Peptidyl-carrier protein + (S)-beta-Tyrosine <-> Diphosphate + AMP + (S)-beta-Tyrosyl-[pcp]  (system)
   Genes: lp_0578
Subsystem: Biosynthesis of enediyne antibiotics